N-glycan degradation in Staphylococcus epidermidis NIHLM021
Subsystem of AGORA2 Staphylococcus epidermidis NIHLM021, a genome-scale metabolic model of Staphylococcus epidermidis NIHLM021, version 2.01. It holds 3 reactions and 2 genes.

reaction | equation | compartment | EC | gene rule | PMID
ANANBGANANT: CMP-N-acetylneuraminate:alpha-N-acetylneuraminyl-2,3-beta-D-galactoside alpha-2,8-N-acetylneuraminyltransferase | CMP-N-acetyl-beta-neuraminate(2-) + alpha-N-acetylneuraminosyl-(2->3)-beta-D-galactosyl-(1->4)-beta-D-glucosylceramide(1-) ⇌ CMP + GD3 + H+ | cytosol | - | HMPREF9982_RS07425 | -
ANANGAANT: CMP-N-acetylneuraminate:alpha-N-acetylneuraminyl-2,3-beta-D-galactoside alpha-2,8-N-acetylneuraminyltransferase | alpha-N-Acetylneuraminyl-2,3-beta-D-galactosyl-R + CMP-N-acetyl-beta-neuraminate(2-) ⇌ alpha-N-Acetylneuraminyl-2,8-alpha-N-acetylneuraminyl-2,3-beta-D- galactosyl-R + CMP + H+ | cytosol | - | HMPREF9982_RS07425 | -
GAGDGGCGH: D-Galactosyl-N-acetyl-D-galactosaminyl-(N-acetylneuraminyl)-D- galactosyl-D-glucosylceramide galactohydrolase | ganglioside GM1 + H2O ⇌ N-Acetyl-D-galactosaminyl-1,4-beta-N-acetylneuraminyl-2,3-alpha-D- galactosyl-1,4-beta-D-glucosylceramide + D-Galactose | cytosol | - | HMPREF9982_RS08815 | -

Genes: HMPREF9982_RS07425, HMPREF9982_RS08815